One subsystem of Bacteroides_SEED_model (zimmmermann-kogadeeva-group/GEMsembler), a genome-scale metabolic model of an organism or community that the file does not name: 3 reactions and 2 genes.
The model file names no subsystems; reactions are grouped by the subsystem or pathway that their identifiers have in BiGG, VMH, KEGG or MetaCyc, so a group may be only a fragment of its pathway.

- 2-Oxo-6-aminocaproate => H2O + H+ + delta1-Piperideine-2-carboxylate in the cytosol_0. 6-Amino-2-oxohexanoate cyclation, encoded by unknown gene.
- H2O + NADP + Lysopine <=> NADPH + Pyruvate + L-Lysine + H+ in the cytosol_0. N2 D 1 carboxylethyl L lysine NADP plus oxidoreductase L lysine forming (EC 1.5.1.16), encoded by WP_005825128.1.
- L-Lysine <=> L-beta-Lysine in the cytosol_0. L-Lysine 2,3-aminomutase (EC 5.4.3.2), encoded by WP_005826438.1.

Subsystem: Lysine degradation